One subsystem of PlantCoreMetabolism v1.3.0 (sshameer/Sorghum), a genome-scale metabolic model of Zea mays: 3 reactions and 6 genes.

1. HOMOSERKIN-RXN:Homoserine kinase, EC 2.7.1.39
   HOMO-SER + 0.9 ATP + 0.1 aATP -> 0.9 H+ + 0.2 aADP + 0.8 ADP + O-PHOSPHO-L-HOMOSERINE  (plastid)
   Genes: Zm00001d018555

2. CYSPH-RXN:NIL, EC 2.5.1.-
   O-PHOSPHO-L-HOMOSERINE + L-Cysteine -> L-CYSTATHIONINE + Pi  (plastid)
   Genes: Zm00001d029324 or Zm00001d033030 or Zm00001d047166 or Zm00001d020141

3. CYSTATHIONINE-BETA-LYASE-RXN:Cystathionine β-lyase, EC 4.4.1.8
   L-CYSTATHIONINE + H2O -> Pyruvate + HOMO-CYS + NH3  (plastid)
   Genes: Zm00001d045153

Genes: Zm00001d018555, Zm00001d029324, Zm00001d033030, Zm00001d047166, Zm00001d020141, Zm00001d045153

Subsystem: methioninebiosynthesisII